GCF_001422545 (apachecolab/GEM-Generation-Pipeline): Transport, solvent extrusion
Organism: an organism or community that the file does not name
15 reactions and 7 genes.
The model file names no subsystems; reactions are grouped by the subsystem or pathway that their identifiers have in BiGG, VMH, KEGG or MetaCyc, so a group may be only a fragment of its pathway.

- Ampicillin [cytosol] + H+ [periplasm] → Ampicillin [extracellular space] + H+ [cytosol]. Ampicilin  transport out via proton antiport TtgABC system  cytoplasmexternal, encoded by (WP_056848324.1 and WP_056850011.1) or (WP_056848303.1 and WP_056848304.1 and WP_056850418.1).
- Ampicillin [periplasm] + H+ [periplasm] → Ampicillin [extracellular space] + H+ [cytosol]. Ampicilin  transport out via proton antiport TtgABC system  periplasmexternal, encoded by (WP_056848324.1 and WP_056850011.1) or (WP_056848303.1 and WP_056848304.1 and WP_056850418.1).
- Chloramphenicol [cytosol] + H+ [periplasm] → Chloramphenicol [extracellular space] + H+ [cytosol]. Chloramphenicol extrusion, encoded by (WP_056848324.1 and WP_056850011.1) or (WP_056848303.1 and WP_056848304.1 and WP_056850418.1).
- Formaldehyde [cytosol] + H+ [periplasm] → Formaldehyde [extracellular space] + H+ [cytosol]. Formaldehyde extrusion pump, encoded by WP_056848303.1 and WP_056848426.1.
- H+ [periplasm] + Indole [cytosol] → H+ [cytosol] + Indole [extracellular space]. Indole transport out via proton antiport  cytosolexternal, encoded by (WP_056848324.1 and WP_056850011.1) or (WP_056848303.1 and WP_056848304.1 and WP_056850418.1).
- H+ [periplasm] + Indole [periplasm] → H+ [cytosol] + Indole [extracellular space]. Indole transport out via proton antiport  periplasmexternal, encoded by (WP_056848324.1 and WP_056850011.1) or (WP_056848303.1 and WP_056848304.1 and WP_056850418.1).
- H+ [periplasm] + M-Xylene [cytosol] → H+ [cytosol] + M-Xylene [extracellular space]. M xylene  transport out via proton antiport  cytosolexternal, encoded by (WP_056848324.1 and WP_056850011.1) or (WP_056848303.1 and WP_056848304.1 and WP_056850418.1).
- H+ [periplasm] + M-Xylene [periplasm] → H+ [cytosol] + M-Xylene [extracellular space]. M xylene transport out via proton antiport  periplasmexternal, encoded by (WP_056848324.1 and WP_056850011.1) or (WP_056848303.1 and WP_056848304.1 and WP_056850418.1).
- H+ [periplasm] + P-methyltoluene [cytosol] → H+ [cytosol] + P-methyltoluene [extracellular space]. P xylene  transport out via proton antiport  cytosolexternal, encoded by (WP_056848324.1 and WP_056850011.1) or (WP_056848303.1 and WP_056848304.1 and WP_056850418.1).
- H+ [periplasm] + P-methyltoluene [periplasm] → H+ [cytosol] + P-methyltoluene [extracellular space]. P xylene transport out via proton antiport  periplasmexternal, encoded by (WP_056848324.1 and WP_056850011.1) or (WP_056848303.1 and WP_056848304.1 and WP_056850418.1).
- H+ [periplasm] + Toluene [cytosol] → H+ [cytosol] + Toluene [extracellular space]. Toluene  transport out via proton antiport  cytosolexternal, encoded by (WP_056848324.1 and WP_056850011.1) or (WP_056848303.1 and WP_056848304.1 and WP_056850418.1).
- H+ [periplasm] + Toluene [cytosol] → H+ [cytosol] + Toluene [periplasm]. Toluene  transport out via proton antiport  cytosolperiplasm, encoded by WP_056849080.1.
- H+ [periplasm] + Toluene [periplasm] → H+ [cytosol] + Toluene [extracellular space]. Toluene transport out via proton antiport  periplasmexternal, encoded by (WP_056848324.1 and WP_056850011.1) or (WP_056848303.1 and WP_056848304.1 and WP_056850418.1).
- H+ [periplasm] + Tetracycline [cytosol] → H+ [cytosol] + Tetracycline [extracellular space]. Tetracycline transport via TtgABC  system, encoded by (WP_056848324.1 and WP_056850011.1) or (WP_056848303.1 and WP_056848304.1 and WP_056850418.1).
- H+ [periplasm] + Tetracycline [cytosol] → H+ [cytosol] + Tetracycline [periplasm]. Tetracycline Efflux  MSF, encoded by WP_056849080.1.

Genes: WP_056848324.1, WP_056850011.1, WP_056848303.1, WP_056848304.1, WP_056850418.1, WP_056848426.1, WP_056849080.1